Protein processing in endoplasmic reticulum - Halobacterium sp. GSL-19
KEGG pathway hags04141
Organism: Halobacterium sp. GSL-19 (Prokaryotes > Archaea > Methanobacteriota > Halobacterium)
Genes are placed on KEGG's reference pathway by orthology. The organism may not use every step.
Class: Genetic Information Processing > Folding, sorting and degradation

## Genes
  JT689_02880: protein translocase SEC61 complex subunit gamma [K07342]
  JT689_01685: hypothetical protein [K07151; EC 2.4.99.18]
  JT689_07310: CDC48 family AAA ATPase [K13525]
  JT689_08060: CDC48 family AAA ATPase [K13525]
  JT689_00300: Hsp20/alpha crystallin family protein [K13993]
  JT689_01835: Hsp20/alpha crystallin family protein [K13993]
  JT689_08480: Hsp20/alpha crystallin family protein [K13993]
  JT689_08605: Hsp20/alpha crystallin family protein [K13993]
  JT689_03565: translation initiation factor IF-2 subunit alpha [K03237]
